One subsystem of AGORA2 Bacillus mycoides VD078, a genome-scale metabolic model of Bacillus mycoides VD078, version 2.01: 6 reactions and 5 genes.

1. carbamate hydro-lyase, EC 4.2.1.104
   Cyanate + H2O -> Carbamate  (cytosol)
   Genes: III_RS02225 or WP_001081567.1

2. carbamate hydro-lyase, EC 4.2.1.104
   Carbamate + 2 H+ <-> CO2 + Ammonium  (cytosol)
   Genes: III_RS02225 or WP_001081567.1

3. Cyanate C-N-lyase
   Cyanate + H+ + Bicarbonate <-> Carbamate + CO2  (cytosol)
   Genes: III_RS02225 or WP_001081567.1

4. NADH:hydroxylamine oxidoreductase
   H2O + NAD+ + Ammonium <-> 2 H+ + Hydroxylamine + NADH  (cytosol)
   Genes: III_RS10310 or WP_002167903.1

5. nitric oxide dioxygenase, EC 1.14.12.17
   NADH + 2 Nitric oxide + 2 O2 -> H+ + NAD+ + 2 Nitrate  (cytosol)
   Genes: 1053227.3.4004_88.peg

6. nitric oxide dioxygenase, EC 1.14.12.17
   NADPH + 2 Nitric oxide + 2 O2 -> H+ + NADP+ + 2 Nitrate  (cytosol)
   Genes: 1053227.3.4004_88.peg

Subsystem: Nitrogen metabolism